L-lysine biosynthesis VI in an organism or community that the file does not name
Subsystem of filtered-Reactions.tbl (DriesClose/Validation-PaRMMoSaHN), a genome-scale metabolic model of an organism or community that the file does not name. It holds 7 reactions and 7 genes.

1. ATP:L-aspartate 4-phosphotransferase, EC 2.7.2.4
   ATP + L-Aspartate <=> ADP + 4-Phospho-L-aspartate  (cytosol)
   Genes: BPNJPA_10380
   KEGG R00480; MetaNetX MNXR96085

2. L-Aspartate-4-semialdehyde:NADP+ oxidoreductase (phosphorylating), EC 1.2.1.11
   Phosphate + NADP + L-Aspartate4-semialdehyde <=> H+ + NADPH + 4-Phospho-L-aspartate  (cytosol)
   Genes: BPNJPA_05035
   KEGG R02291; MetaNetX MNXR96039

3. L-Aspartate-4-semialdehyde hydro-lyase (adding pyruvate and cyclizing), EC 4.3.3.7, 4.2.1.52
   Pyruvate + L-Aspartate4-semialdehyde => H+ + H2O + (2S,4S)-4-Hydroxy-2,3,4,5-tetrahydrodipicolinate  (cytosol)
   Genes: BPNJPA_10430

4. 2,3,4,5-Tetrahydrodipicolinate:NAD+ oxidoreductase, EC 1.17.1.8, 1.3.1.26
   H+ + NADH + (2S,4S)-4-Hydroxy-2,3,4,5-tetrahydrodipicolinate => H2O + NAD + tetrahydrodipicolinate  (cytosol)
   Genes: BPNJPA_10425

5. 2,3,4,5-Tetrahydrodipicolinate:NADP+ oxidoreductase, EC 1.17.1.8, 1.3.1.26
   H+ + NADPH + (2S,4S)-4-Hydroxy-2,3,4,5-tetrahydrodipicolinate => H2O + NADP + tetrahydrodipicolinate  (cytosol)
   Genes: BPNJPA_10425

6. LL-2,6-Diaminoheptanedioate 2-epimerase, EC 5.1.1.7
   LL-2,6-Diaminopimelate <=> meso-2,6-Diaminopimelate  (cytosol)
   Genes: BPNJPA_10590 or BPNJPA_13435
   KEGG R02735; MetaNetX MNXR97143

7. LL-2,6-diaminoheptanedioate:2-oxoglutarate aminotransferase, EC 2.6.1.83
   2-Oxoglutarate + LL-2,6-Diaminopimelate => H+ + H2O + L-Glutamate + tetrahydrodipicolinate  (cytosol)
   Genes: BPNJPA_12830
   KEGG R07613; MetaNetX MNXR97144